TBhypo3815 (celawson87/reverseEcology): Glyoxylate and dicarboxylate metabolism
Organism: an organism or community that the file does not name
3 reactions and 4 genes.
The model file names no subsystems; reactions are grouped by the subsystem or pathway that their identifiers have in BiGG, VMH, KEGG or MetaCyc, so a group may be only a fragment of its pathway.

1. Formate:NAD+ oxidoreductase (rxn00371_c), EC 1.17.1.9, 1.2.1.2
   NAD + Formate => NADH + CO2  (cytosol)
   Genes: TBhypo3815_CDS_4795 or TBhypo3815_CDS_4235

2. R Tartrate hydro lyase (rxn00245_c), EC 4.2.1.32
   Tartrate => H2O + Oxaloacetate  (cytosol)
   Genes: TBhypo3815_CDS_3368

3. 2-Phosphoglycolate phosphohydrolase (rxn00980_c), EC 3.1.3.18
   H2O + 2-Phosphoglycolate => Phosphate + H+ + Glycolate  (cytosol)
   Genes: TBhypo3815_CDS_3486

Genes: TBhypo3815_CDS_4795, TBhypo3815_CDS_4235, TBhypo3815_CDS_3368, TBhypo3815_CDS_3486